# Carbon fixation pathways in prokaryotes - Francisella philomiragia O#319-067
KEGG pathway fpx00720
Organism: Francisella philomiragia O#319-067 (Prokaryotes > Bacteria > other Gammaproteobacteria > Francisella)
Derived from the reference map by orthology, which does not show that the pathway is active here.
Class: Metabolism > Energy metabolism

Carbon fixation is an important pathway for autotrophs living in various environments. Plants and cyanobacteria fix CO2 as organic compounds using solar energy mainly by the reductive pentose phosphate cycle (also called Calvin cycle, Calvin-Benson cycle, or Calvin-Benson-Bassham cycle). There are, at least, five additional carbon fixation pathways known to exist in autotrophic bacteria and archaea, which differ in reducing compounds, energy source, and oxygen sensitivity of enzymes. (i) The reductive citric acid cycle (Arnon-Buchanan cycle) is found in microaerophiles and anaerobes, such as green sulfur bacteria. In one complete turn of this cycle, four molecules of CO2 are fixed by the enzymes that are sensitive to oxygen, resulting in the production of one molecule of oxaloacetate, which is itself an intermediate of the cycle. (ii) The reductive acetyl-CoA pathway (Wood-Ljungdahl pathway) is found in strictly anaerobic bacteria and archaea (Proteobacteria, Planctomycetes, Spirochaetes, and Euryarchaeota), some of which are methane-forming. A bifunctional enzyme, carbon monoxide dehydrogenase/acetyl-CoA synthase, catalyzes the reactions from CO2 to CO and from CO2 to a methyl group, and then to generate acetyl-CoA. (iii) The 3-hydroxypropionate bicycle is found in some green non-sulphur bacteria of the family Chloroflexaceae. In one complete turn of this bicycle, three molecules of bicarbonate are converted into one molecule of pyruvate. In addition, this bicycle provides the secondary benefit of useful intermediates for biosynthesis: acetyl-CoA, glyoxylate, and succinyl-CoA. (iv) The hydroxypropionate-hydroxybutyrate cycle is found in aerobic Crenarchaeota, Acidianus, Metallosphaera, and Sulfolobales. Some of the intermediates and the carboxylation reactions are the same as in the 3-hydroxypropionate bicycle. One complete turn of this cycle generates two molecules of acetyl-CoA, one of which is reutilized in the the cycle and the other is removed for cell material biosynthesis. (v) The dicarboxylate-hydroxybutyrate cycle was named after its intermediates: succinate (a kind of dicarboxylate) and hydroxybutyrate. This cycle has been found only in Ignicoccus hospitals, a strictly anaerobic hyperthermophilic archaea. Recent genome study suggests that this cycle may exist in Desulfurococcales (to which Ignicoccus belongs) and Thermoproteales (a taxon close to the origin of archaea). The first half of the cycle, from acetyl-CoA to succinate-CoA, corresponds to the reductive citric acid cycle and the latter half of the cycle, from succinate-CoA to two molecules of acetyl-CoA, corresponds to the hydroxypropionate-hydroxybutyrate cycle.

## Phosphate acetyltransferase-acetate kinase pathway, acetyl-CoA => acetate (module M00579, complete in this genome)
(1) Acetyl-CoA <=> Acetyl phosphate. Acetyl-CoA + Orthophosphate <=> CoA + Acetyl phosphate (R00230, EC 2.3.1.8). Catalysed by phosphate acetyltransferase: pta (KU46_647).
(2) Acetyl phosphate <=> Acetate. ATP + Acetate <=> ADP + Acetyl phosphate (R00315, EC 2.7.2.1). Catalysed by acetate kinase: ackA (KU46_646).

## Reductive citrate cycle (Arnon-Buchanan cycle) (module M00173, partly present)
(1) Acetyl-CoA => Pyruvate. Reaction R01196 or R10866. No gene is listed for this step.
(2) Pyruvate => Phosphoenolpyruvate. ATP + Pyruvate + Orthophosphate <=> AMP + Phosphoenolpyruvate + Diphosphate (R00206, EC 2.7.9.1). Catalysed by pyruvate, orthophosphate dikinase: ppdK (KU46_578).
(3) Phosphoenolpyruvate => Oxaloacetate. Orthophosphate + Oxaloacetate <=> H2O + Phosphoenolpyruvate + CO2 (R00345, EC 4.1.1.31). Catalysed by phosphoenolpyruvate carboxylase: KU46_739.
(4) Oxaloacetate => (S)-Malate. (S)-Malate + NAD+ <=> Oxaloacetate + NADH + H+ (R00342, EC 1.1.1.37). Catalysed by malate dehydrogenase: mdh (KU46_1680).
(5) (S)-Malate <=> Fumarate. (S)-Malate <=> Fumarate + H2O (R01082, EC 4.2.1.2). Catalysed by fumarate hydratase, class I: KU46_870; fumarate hydratase, class II: fumC (KU46_748).
(6) Fumarate <=> Succinate. Quinone + Succinate <=> Hydroquinone + Fumarate (R02164, EC 1.3.5.1). Catalysed by succinate dehydrogenase flavoprotein subunit: sdhA (KU46_355); succinate dehydrogenase iron-sulfur subunit: KU46_354; succinate dehydrogenase cytochrome b subunit: sdhC (KU46_357); succinate dehydrogenase membrane anchor subunit: sdhD (KU46_356).
(7) Succinate => Succinyl-CoA. ATP + Succinate + CoA <=> ADP + Orthophosphate + Succinyl-CoA (R00405, EC 6.2.1.5). Catalysed by succinyl-CoA synthetase alpha subunit: sucD (KU46_1130); succinyl-CoA synthetase beta subunit: sucC (KU46_1131).
(8) Succinyl-CoA => 2-Oxoglutarate. Reaction R01197. No gene is listed for this step.
(9) 2-Oxoglutarate => Isocitrate. Isocitrate + NADP+ <=> 2-Oxoglutarate + CO2 + NADPH + H+ (R00267, EC 1.1.1.42). Catalysed by isocitrate dehydrogenase: KU46_71.
(10) Isocitrate => cis-Aconitate. Isocitrate <=> cis-Aconitate + H2O (R01900, EC 4.2.1.3). Catalysed by aconitate hydratase A / 2-methylisocitrate dehydratase: acnA (KU46_328).
(11) cis-Aconitate => Citrate. Citrate <=> cis-Aconitate + H2O (R01325, EC 4.2.1.3). Catalysed by aconitate hydratase A / 2-methylisocitrate dehydratase: acnA.
(12) Citrate => (3S)-Citryl-CoA. Reaction R01322. No gene is listed for this step.
(13) (3S)-Citryl-CoA => Oxaloacetate + Acetyl-CoA. Reaction R00354. No gene is listed for this step.

## Further reactions
Acetyl-CoA => Malonyl-CoA. ATP + Acetyl-CoA + HCO3- <=> ADP + Orthophosphate + Malonyl-CoA (R00742, EC 6.4.1.2). Catalysed by acetyl-CoA carboxylase, biotin carboxylase subunit: accC (KU46_1104); acetyl-CoA carboxylase carboxyl transferase subunit alpha: accA (KU46_181); acetyl-CoA carboxylase carboxyl transferase subunit beta: accD (KU46_807); acetyl-CoA carboxylase biotin carboxyl carrier protein: accB (KU46_1103).
10-Formyltetrahydrofolate => 5,10-Methenyltetrahydrofolate. 5,10-Methenyltetrahydrofolate + H2O <=> 10-Formyltetrahydrofolate + H+ (R01655, EC 3.5.4.9). Catalysed by methylenetetrahydrofolate dehydrogenase (NADP+) / methenyltetrahydrofolate cyclohydrolase: folD (KU46_942).
5,10-Methenyltetrahydrofolate => 5,10-Methylenetetrahydrofolate. 5,10-Methylenetetrahydrofolate + NADP+ <=> 5,10-Methenyltetrahydrofolate + NADPH (R01220, EC 1.5.1.5). Catalysed by methylenetetrahydrofolate dehydrogenase (NADP+) / methenyltetrahydrofolate cyclohydrolase: folD.
Acetate => Acetyl-CoA. ATP + Acetate + CoA <=> AMP + Diphosphate + Acetyl-CoA (R00235, EC 6.2.1.1). Catalysed by acetyl-CoA synthetase: acs (KU46_1413).

## Modules complete in this genome
Phosphate acetyltransferase-acetate kinase pathway, acetyl-CoA => acetate (M00579)
